Transport, Outer Membrane Porin in Trueperella pyogenes 331 TPYO
Subsystem of EMBL GEMs Trueperella pyogenes 331 TPYO, a genome-scale metabolic model of Trueperella pyogenes 331 TPYO. It holds 65 reactions and 1 gene.
The model file names no subsystems; reactions are grouped by the subsystem or pathway that their identifiers have in BiGG, VMH, KEGG or MetaCyc, so a group may be only a fragment of its pathway.

1. LalaDgluMdap (tripeptide) transport via diffusion (extracellular to periplasm)
   L-alanine-D-glutamate-meso-2,6-diaminoheptanedioate [extracellular space] ⇌ L-alanine-D-glutamate-meso-2,6-diaminoheptanedioate [periplasm]

2. LalaDgluMdapDala (pentapeptide) transport via diffusion (extracellular to periplasm)
   L-alanine-D-glutamate-meso-2,6-diaminoheptanedioate-D-alanine [extracellular space] ⇌ L-alanine-D-glutamate-meso-2,6-diaminoheptanedioate-D-alanine [periplasm]

3. Acetate transport via diffusion (extracellular to periplasm)
   Acetate [extracellular space] ⇌ Acetate [periplasm]
   Genes: WP_048712940.1

4. Aminoimidazole riboside transport via diffusion extracellular to periplasm
   Aminoimidazole-riboside [extracellular space] ⇌ Aminoimidazole-riboside [periplasm]

5. D-alanyl-D-alanine (DalaDala) transport via diffusion (extracellular to periplasm)
   D-Alanyl-D-alanine [extracellular space] ⇌ D-Alanyl-D-alanine [periplasm]

6. L-alanine transport via diffusion (extracellular to periplasm)
   L-Alanine [extracellular space] ⇌ L-Alanine [periplasm]

7. Allantoin transport via diffusion (extracellular to periplasm)
   Allantoin [extracellular space] ⇌ Allantoin [periplasm]

8. GlcNAc-anhMurNAc transport via diffusion (extracellular to periplasm)
   N-Acetyl-D-glucosamine(anhydrous)N-Acetylmuramic acid [extracellular space] ⇌ N-Acetyl-D-glucosamine(anhydrous)N-Acetylmuramic acid [periplasm]

9. L-arginine transport via diffusion (extracellular to periplasm)
   L-Arginine [extracellular space] ⇌ L-Arginine [periplasm]

10. L-asparagine transport via diffusion (extracellular to periplasm)
   L-Asparagine [extracellular space] ⇌ L-Asparagine [periplasm]

11. Arsenite transport via diffusion (extracellular to periplasm)
   Arsenite [extracellular space] ⇌ Arsenite [periplasm]

12. L-aspartate transport via diffusion (extracellular to periplasm)
   L-Aspartate [extracellular space] ⇌ L-Aspartate [periplasm]

13. Beta-alanine transport via diffusion (extracellular to periplasm)
   Beta-Alanine [extracellular space] ⇌ Beta-Alanine [periplasm]

14. Butyrate transport via diffusion (extracellular to periplasm)
   Butyrate (n-C4:0) [extracellular space] ⇌ Butyrate (n-C4:0) [periplasm]
   Genes: WP_048712940.1

15. Calcium (Ca+2) transport via diffusion (extracellular to periplasm), EC 3.6.3.8
   Calcium [extracellular space] ⇌ Calcium [periplasm]
   Genes: WP_048712940.1

16. Cadmium (Cd+2) transport via diffusion (extracellular to periplasm)
   Cadmium [extracellular space] ⇌ Cadmium [periplasm]
   Genes: WP_048712940.1

17. Chloride (Cl-1) transport via diffusion (extracellular to periplasm)
   Chloride [extracellular space] ⇌ Chloride [periplasm]
   Genes: WP_048712940.1

18. CO2 transport via diffusion (extracellular to periplasm)
   CO2 [extracellular space] ⇌ CO2 [periplasm]
   Genes: WP_048712940.1

19. Cobalt (Co+2) transport via diffusion (extracellular to periplasm)
   Co2+ [extracellular space] ⇌ Co2+ [periplasm]
   Genes: WP_048712940.1

20. Cytosine transport via diffusion (extracellular to periplasm)
   Cytosine [extracellular space] ⇌ Cytosine [periplasm]

21. Copper (Cu+2) transport via diffusion (extracellular to periplasm)
   Cu2+ [extracellular space] ⇌ Cu2+ [periplasm]
   Genes: WP_048712940.1

22. L-cysteine transport via diffusion (extracellular to periplasm)
   L-Cysteine [extracellular space] ⇌ L-Cysteine [periplasm]

23. D-lactate transport via diffusion (extracellular to periplasm)
   D-Lactate [extracellular space] ⇌ D-Lactate [periplasm]

24. D-serine transport via diffusion (extracellular to periplasm)
   D-Serine [extracellular space] ⇌ D-Serine [periplasm]

25. Ethanol transport via diffusion (extracellular to periplasm)
   Ethanol [extracellular space] ⇌ Ethanol [periplasm]
   Genes: WP_048712940.1

26. Iron (II) transport via diffusion (extracellular to periplasm)
   Fe2+ [extracellular space] ⇌ Fe2+ [periplasm]
   Genes: WP_048712940.1

27. Iron (III) transport via diffusion (extracellular to periplasm)
   Fe3+ [extracellular space] ⇌ Fe3+ [periplasm]
   Genes: WP_048712940.1

28. Formate transport via diffusion (extracellular to periplasm)
   Formate [extracellular space] ⇌ Formate [periplasm]
   Genes: WP_048712940.1

29. D-fructose transport via diffusion (extracellular to periplasm)
   D-Fructose [extracellular space] ⇌ D-Fructose [periplasm]

30. Beta D-galactose transport via diffusion (extracellular to periplasm)
   Beta D-Galactose [extracellular space] ⇌ Beta D-Galactose [periplasm]

31. D-galacturonate transport via diffusion (extracellular to periplasm)
   D-Galacturonate [extracellular space] ⇌ D-Galacturonate [periplasm]
   Genes: WP_048712940.1

32. Glucose transport via diffusion (extracellular to periplasm)
   D-Glucose [extracellular space] ⇌ D-Glucose [periplasm]

33. D-glucuronat transport via diffusion (extracellular to periplasm)
   D-Glucuronate [extracellular space] ⇌ D-Glucuronate [periplasm]
   Genes: WP_048712940.1

34. L-glutamine transport via diffusion (extracellular to periplasm)
   L-Glutamine [extracellular space] ⇌ L-Glutamine [periplasm]

35. Glycerol transport via diffusion (extracellular to periplasm)
   Glycerol [extracellular space] ⇌ Glycerol [periplasm]
   Genes: WP_048712940.1

36. Glycine transport via diffusion (extracellular to periplasm)
   Glycine [extracellular space] ⇌ Glycine [periplasm]

37. Glutathione transport via diffusion (extracellular to periplasm)
   Reduced glutathione [extracellular space] ⇌ Reduced glutathione [periplasm]

38. H2O transport via diffusion (extracellular to periplasm)
   H2O [extracellular space] ⇌ H2O [periplasm]
   Genes: WP_048712940.1 (can also be spontaneous)

39. Hydrogen transport via diffusion (extracellular to periplasm)
   H2 [extracellular space] ⇌ H2 [periplasm]
   Genes: WP_048712940.1

40. L-histidine transport via diffusion (extracellular to periplasm)
   L-Histidine [extracellular space] ⇌ L-Histidine [periplasm]

41. Proton transport via diffusion (extracellular to periplasm)
   H+ [extracellular space] ⇌ H+ [periplasm]
   Genes: WP_048712940.1

42. Hypoxanthine transport via diffusion (extracellular to periplasm)
   Hypoxanthine [extracellular space] ⇌ Hypoxanthine [periplasm]
   Genes: WP_048712940.1

43. L-isoleucine transport via diffusion (extracellular to periplasm)
   L-Isoleucine [extracellular space] ⇌ L-Isoleucine [periplasm]
   Genes: WP_048712940.1

44. Potassium transport via diffusion (extracellular to periplasm)
   Potassium [extracellular space] ⇌ Potassium [periplasm]
   Genes: WP_048712940.1

45. L-leucine transport via diffusion (extracellular to periplasm)
   L-Leucine [extracellular space] ⇌ L-Leucine [periplasm]
   Genes: WP_048712940.1

46. L-lactate transport via diffusion (extracellular to periplasm)
   L-Lactate [extracellular space] ⇌ L-Lactate [periplasm]

47. L-lysine transport via diffusion (extracellular to periplasm)
   L-Lysine [extracellular space] ⇌ L-Lysine [periplasm]
   Genes: WP_048712940.1

48. Melibiose transport via diffusion (extracellular to periplasm)
   Melibiose [extracellular space] ⇌ Melibiose [periplasm]

49. Methanol transport via diffusion (extracellular to periplasm)
   Methanol [extracellular space] ⇌ Methanol [periplasm]
   Genes: WP_048712940.1

50. Magnesium (Mg+2) transport via diffusion (extracellular to periplasm)
   Magnesium [extracellular space] ⇌ Magnesium [periplasm]
   Genes: WP_048712940.1

51. Manganese (Mn+2) transport via diffusion (extracellular to periplasm)
   Mn2+ [extracellular space] ⇌ Mn2+ [periplasm]
   Genes: WP_048712940.1

52. Methanesulfonate transport via diffusion (extracellular to periplasm)
   Methanesulfonate [extracellular space] ⇌ Methanesulfonate [periplasm]
   Genes: WP_048712940.1

53. Sodium transport via diffusion (extracellular to periplasm)
   Sodium [extracellular space] ⇌ Sodium [periplasm]
   Genes: WP_048712940.1

54. Ammonia transport via diffusion (extracellular to periplasm)
   Ammonium [extracellular space] ⇌ Ammonium [periplasm]
   Genes: WP_048712940.1 (can also be spontaneous)

55. Nickel transport via diffusion (extracellular to periplasm)
   Nickel [extracellular space] ⇌ Nickel [periplasm]
   Genes: WP_048712940.1

56. Nitrite transport via diffusion (extracellular to periplasm)
   Nitrite [extracellular space] ⇌ Nitrite [periplasm]
   Genes: WP_048712940.1

57. Nitrate transport via diffusion (extracellular to periplasm)
   Nitrate [extracellular space] ⇌ Nitrate [periplasm]
   Genes: WP_048712940.1

58. Phosphate transport via diffusion (extracellular to periplasm)
   Phosphate [extracellular space] ⇌ Phosphate [periplasm]
   Genes: WP_048712940.1

59. Propionate transport via diffusion
   Propionate (n-C3:0) [extracellular space] ⇌ Propionate (n-C3:0) [periplasm]
   Genes: WP_048712940.1

60. Pyruvate transport via diffusion (extracellular to periplasm)
   Pyruvate [extracellular space] ⇌ Pyruvate [periplasm]
   Genes: WP_048712940.1

61. Ribose transport via diffusion (extracellular to periplasm)
   D-Ribose [extracellular space] ⇌ D-Ribose [periplasm]

62. UMP transport via diffusion (extracellular to periplasm)
   UMP [extracellular space] ⇌ UMP [periplasm]

63. Uracil transport via diffusion (extracellular to periplasm)
   Uracil [extracellular space] ⇌ Uracil [periplasm]

64. L-valine transport via diffusion (extracellular to periplasm)
   L-Valine [extracellular space] ⇌ L-Valine [periplasm]
   Genes: WP_048712940.1

65. Zinc (Zn+2) transport via diffusion (extracellular to periplasm)
   Zinc [extracellular space] ⇌ Zinc [periplasm]
   Genes: WP_048712940.1